Pathway: Carbon metabolism - Littorina saxatilis
KEGG pathway lsax01200
Organism: Littorina saxatilis (Eukaryotes > Animals > other Protostomes > Mollusks)
The steps and any description are KEGG's general ones. This genome's genes are matched to them by orthology.
Only part of this genome's gene assignments is listed here.
Class: Pathway map

## Pentose phosphate pathway (Pentose phosphate cycle) (module M00004, complete in this genome)
1) beta-D-Glucose 6-phosphate => D-Glucono-1,5-lactone 6-phosphate. beta-D-Glucose 6-phosphate + NADP+ <=> D-Glucono-1,5-lactone 6-phosphate + NADPH + H+ (R02736, EC 1.1.1.363, 1.1.1.49). Catalysed by glucose-6-phosphate 1-dehydrogenase: 138965449; hexose-6-phosphate dehydrogenase: 138970852. Alternatively: beta-D-Glucose 6-phosphate + NAD+ <=> D-Glucono-1,5-lactone 6-phosphate + NADH + H+ (R10907, EC 1.1.1.363). Catalysed by glucose-6-phosphate 1-dehydrogenase: 138965449.
2) D-Glucono-1,5-lactone 6-phosphate => 6-Phospho-D-gluconate. D-Glucono-1,5-lactone 6-phosphate + H2O <=> 6-Phospho-D-gluconate (R02035, EC 3.1.1.31). Catalysed by 6-phosphogluconolactonase: 138948679; hexose-6-phosphate dehydrogenase: 138970852.
3) 6-Phospho-D-gluconate => D-Ribulose 5-phosphate. 6-Phospho-D-gluconate + NADP+ <=> D-Ribulose 5-phosphate + CO2 + NADPH + H+ (R01528, EC 1.1.1.44). Catalysed by 6-phosphogluconate dehydrogenase: 138978410. Alternatively: 6-Phospho-D-gluconate + NAD+ <=> D-Ribulose 5-phosphate + CO2 + NADH + H+ (R10221, EC 1.1.1.343). Catalysed by 6-phosphogluconate dehydrogenase: 138978410.
4) D-Ribulose 5-phosphate <=> D-Xylulose 5-phosphate (R01529, EC 5.1.3.1). Catalysed by ribulose-phosphate 3-epimerase: 138946926.
5) From the product of step 3: D-Ribulose 5-phosphate <=> D-Ribose 5-phosphate. D-Ribose 5-phosphate <=> D-Ribulose 5-phosphate (R01056, EC 5.3.1.6). Catalysed by ribose 5-phosphate isomerase A: 138982217.
6) D-Ribose 5-phosphate + D-Xylulose 5-phosphate <=> Sedoheptulose 7-phosphate + D-Glyceraldehyde 3-phosphate. Sedoheptulose 7-phosphate + D-Glyceraldehyde 3-phosphate <=> D-Ribose 5-phosphate + D-Xylulose 5-phosphate (R01641, EC 2.2.1.1). Catalysed by transketolase: 138965356.
7) Sedoheptulose 7-phosphate + D-Glyceraldehyde 3-phosphate <=> D-Erythrose 4-phosphate + D-Fructose 6-phosphate (R08575, EC 2.2.1.2). Catalysed by transaldolase: 138960797.
8) D-Erythrose 4-phosphate + D-Xylulose 5-phosphate <=> D-Fructose 6-phosphate + D-Glyceraldehyde 3-phosphate. D-Fructose 6-phosphate + D-Glyceraldehyde 3-phosphate <=> D-Erythrose 4-phosphate + D-Xylulose 5-phosphate (R01067, EC 2.2.1.1). Catalysed by transketolase: 138965356.
9) D-Fructose 6-phosphate <=> alpha-D-Glucose 6-phosphate. alpha-D-Glucose 6-phosphate <=> D-Fructose 6-phosphate (R13199, EC 5.3.1.9). Catalysed by glucose-6-phosphate isomerase: 138962108.
10) alpha-D-Glucose 6-phosphate <=> beta-D-Glucose 6-phosphate (R02739, EC 5.3.1.9). Catalysed by glucose-6-phosphate isomerase: 138962108.

## Glycolysis (Embden-Meyerhof pathway), glucose => pyruvate (module M00001, complete in this genome)
1) alpha-D-Glucose => alpha-D-Glucose 6-phosphate. ATP + alpha-D-Glucose <=> ADP + alpha-D-Glucose 6-phosphate (R01786, EC 2.7.1.1). Catalysed by hexokinase: 138956081, 138956583, 138956804, 138957157, 138972481, 138972483, 138972647, 138972649, 138972753, 138973581, 138974304, 138974434, 138974467, 138974742, 138981943.
2) alpha-D-Glucose 6-phosphate <=> D-Fructose 6-phosphate. Reaction R13199 (138962108), as in step 9 of module M00004.
3) D-Fructose 6-phosphate => D-Fructose 1,6-bisphosphate. ATP + D-Fructose 6-phosphate <=> ADP + D-Fructose 1,6-bisphosphate (R00756, EC 2.7.1.11). Catalysed by 6-phosphofructokinase 1: 138979885.
4) D-Fructose 1,6-bisphosphate <=> Glycerone phosphate + D-Glyceraldehyde 3-phosphate. Reaction R01068.
5) Glycerone phosphate <=> D-Glyceraldehyde 3-phosphate. D-Glyceraldehyde 3-phosphate <=> Glycerone phosphate (R01015, EC 5.3.1.1). Catalysed by triosephosphate isomerase (TIM): 138978226.
6) D-Glyceraldehyde 3-phosphate <=> 3-Phospho-D-glyceroyl phosphate. D-Glyceraldehyde 3-phosphate + Orthophosphate + NAD+ <=> 3-Phospho-D-glyceroyl phosphate + NADH + H+ (R01061, EC 1.2.1.12). Catalysed by glyceraldehyde 3-phosphate dehydrogenase (phosphorylating): 138978160.
7) 3-Phospho-D-glyceroyl phosphate <=> 3-Phospho-D-glycerate. ATP + 3-Phospho-D-glycerate <=> ADP + 3-Phospho-D-glyceroyl phosphate (R01512, EC 2.7.2.3). Catalysed by phosphoglycerate kinase: 138969167.
8) 3-Phospho-D-glycerate <=> 2-Phospho-D-glycerate. 2-Phospho-D-glycerate <=> 3-Phospho-D-glycerate (R01518, EC 5.4.2.11). Catalysed by 2,3-bisphosphoglycerate-dependent phosphoglycerate mutase: 138981556.
9) 2-Phospho-D-glycerate <=> Phosphoenolpyruvate. 2-Phospho-D-glycerate <=> Phosphoenolpyruvate + H2O (R00658, EC 4.2.1.11). Catalysed by enolase 4: 138982129.
10) Phosphoenolpyruvate => Pyruvate. Reaction R00200.

## Citrate cycle, second carbon oxidation, 2-oxoglutarate => oxaloacetate (module M00011, complete in this genome)
1) 2-Oxoglutarate + Enzyme N6-(lipoyl)lysine => [Dihydrolipoyllysine-residue succinyltransferase] S-succinyldihydrolipoyllysine. 2-Oxoglutarate + Thiamin diphosphate <=> 3-Carboxy-1-hydroxypropyl-ThPP + CO2 (R00621, EC 1.2.4.2). Catalysed by 2-oxoglutarate dehydrogenase E1 component: 138959321. Then: 3-Carboxy-1-hydroxypropyl-ThPP + Enzyme N6-(lipoyl)lysine <=> [Dihydrolipoyllysine-residue succinyltransferase] S-succinyldihydrolipoyllysine + Thiamin diphosphate (R03316, EC 1.2.4.2). Catalysed by 2-oxoglutarate dehydrogenase E1 component: 138959321. Alternatively: 2-Oxoglutarate + Enzyme N6-(lipoyl)lysine <=> [Dihydrolipoyllysine-residue succinyltransferase] S-succinyldihydrolipoyllysine + CO2 (R01700, EC 1.2.4.2). Catalysed by 2-oxoglutarate dehydrogenase E1 component: 138959321.
2) [Dihydrolipoyllysine-residue succinyltransferase] S-succinyldihydrolipoyllysine => Succinyl-CoA + Enzyme N6-(dihydrolipoyl)lysine. Succinyl-CoA + Enzyme N6-(dihydrolipoyl)lysine <=> CoA + [Dihydrolipoyllysine-residue succinyltransferase] S-succinyldihydrolipoyllysine (R02570, EC 2.3.1.61). Catalysed by 2-oxoglutarate dehydrogenase E2 component (dihydrolipoamide succinyltransferase): 138951639.
3) Enzyme N6-(dihydrolipoyl)lysine => Enzyme N6-(lipoyl)lysine. Enzyme N6-(dihydrolipoyl)lysine + NAD+ <=> Enzyme N6-(lipoyl)lysine + NADH + H+ (R07618, EC 1.8.1.4). Catalysed by dihydrolipoyl dehydrogenase: 138963912.
4) Succinyl-CoA <=> Succinate. GTP + Succinate + CoA <=> GDP + Orthophosphate + Succinyl-CoA (R00432, EC 6.2.1.4). Catalysed by succinyl-CoA synthetase alpha subunit: 138981816. Alternatively: ITP + Succinate + CoA <=> IDP + Orthophosphate + Succinyl-CoA (R00727, EC 6.2.1.4). Catalysed by succinyl-CoA synthetase alpha subunit: 138981816.
5) Succinate <=> Fumarate. Quinone + Succinate <=> Hydroquinone + Fumarate (R02164, EC 1.3.5.1). Catalysed by succinate dehydrogenase (ubiquinone) flavoprotein subunit: 138980577; succinate dehydrogenase (ubiquinone) iron-sulfur subunit: 138977913; succinate dehydrogenase (ubiquinone) cytochrome b560 subunit: 138973651; succinate dehydrogenase (ubiquinone) membrane anchor subunit: 138981953.
6) Fumarate <=> (S)-Malate. (S)-Malate <=> Fumarate + H2O (R01082, EC 4.2.1.2). Catalysed by fumarate hydratase, class I: 138978134; fumarate hydratase, class II: 138952839.
7) (S)-Malate <=> Oxaloacetate. (S)-Malate + NAD+ <=> Oxaloacetate + NADH + H+ (R00342, EC 1.1.1.37). Catalysed by malate dehydrogenase: 138953935; malate dehydrogenase: 138976825.

## Glycine cleavage system (module M00621, complete in this genome)
1) Glycine + Lipoylprotein <=> [Protein]-S8-aminomethyldihydrolipoyllysine + CO2 (R03425, EC 1.4.4.2). Catalysed by glycine cleavage system P protein (glycine dehydrogenase): 138967263.
2) [Protein]-S8-aminomethyldihydrolipoyllysine + Tetrahydrofolate <=> Dihydrolipoylprotein + 5,10-Methylenetetrahydrofolate + Ammonia (R04125, EC 2.1.2.10). Catalysed by glycine cleavage system T protein (aminomethyltransferase): 138965283.
3) Dihydrolipoylprotein => Lipoylprotein. Dihydrolipoylprotein + NAD+ <=> Lipoylprotein + NADH + H+ (R03815, EC 1.8.1.4). Catalysed by dihydrolipoyl dehydrogenase: 138963912.
4) From the substrate of step 2: Glycine + Tetrahydrofolate => Ammonia + 5,10-Methylenetetrahydrofolate. Glycine + Tetrahydrofolate + NAD+ <=> 5,10-Methylenetetrahydrofolate + Ammonia + CO2 + NADH + H+ (R01221, EC 1.4.1.27). Catalysed by glycine cleavage system P protein (glycine dehydrogenase): 138967263; dihydrolipoyl dehydrogenase: 138963912; glycine cleavage system T protein (aminomethyltransferase): 138965283; glycine cleavage system H protein: 138968880.

## Serine biosynthesis, glycerate-3P => serine (module M00020, complete in this genome)
1) 3-Phospho-D-glycerate => 3-Phosphonooxypyruvate. 3-Phospho-D-glycerate + NAD+ <=> 3-Phosphonooxypyruvate + NADH + H+ (R01513, EC 1.1.1.95). Catalysed by D-3-phosphoglycerate dehydrogenase / 2-oxoglutarate reductase: 138982438.
2) 3-Phosphonooxypyruvate => O-Phospho-L-serine. O-Phospho-L-serine + 2-Oxoglutarate <=> 3-Phosphonooxypyruvate + L-Glutamate (R04173, EC 2.6.1.52). Catalysed by phosphoserine aminotransferase: 138967675.
3) O-Phospho-L-serine => L-Serine. O-Phospho-L-serine + H2O <=> L-Serine + Orthophosphate (R00582, EC 3.1.3.3). Catalysed by phosphoserine phosphatase: 138964898.

## Citrate cycle, first carbon oxidation, oxaloacetate => 2-oxoglutarate (module M00010, complete in this genome)
1) Oxaloacetate + Acetyl-CoA <=> Citrate. Citrate + CoA <=> Acetyl-CoA + H2O + Oxaloacetate (R00351, EC 2.3.3.1). Catalysed by citrate synthase: 138982596.
2) Citrate => Isocitrate. Reaction R01325 then R01900 or R01324.
3) Isocitrate => 2-Oxoglutarate. Isocitrate + NADP+ <=> Oxalosuccinate + NADPH + H+ (R01899, EC 1.1.1.42). Catalysed by isocitrate dehydrogenase: 138970789. Then: Oxalosuccinate <=> 2-Oxoglutarate + CO2 (R00268, EC 1.1.1.42). Catalysed by isocitrate dehydrogenase: 138970789. Alternatively: Isocitrate + NADP+ <=> 2-Oxoglutarate + CO2 + NADPH + H+ (R00267, EC 1.1.1.42). Catalysed by isocitrate dehydrogenase: 138970789. Alternatively: Isocitrate + NAD+ <=> 2-Oxoglutarate + CO2 + NADH + H+ (R00709, EC 1.1.1.41). Catalysed by isocitrate dehydrogenase (NAD+): 138949492.

## Propanoyl-CoA metabolism, propanoyl-CoA => succinyl-CoA (module M00741, complete in this genome)
1) Propanoyl-CoA => (S)-Methylmalonyl-CoA. ATP + Propanoyl-CoA + HCO3- <=> ADP + Orthophosphate + (S)-Methylmalonyl-CoA (R01859, EC 6.4.1.3). Catalysed by propionyl-CoA carboxylase alpha subunit: 138946225; propionyl-CoA carboxylase beta subunit: 138983728.
2) (S)-Methylmalonyl-CoA => (R)-Methylmalonyl-CoA. (R)-Methylmalonyl-CoA <=> (S)-Methylmalonyl-CoA (R02765, EC 5.1.99.1). Catalysed by methylmalonyl-CoA/ethylmalonyl-CoA epimerase: 138976028.
3) (R)-Methylmalonyl-CoA <=> Succinyl-CoA (R00833, EC 5.4.99.2). Catalysed by methylmalonyl-CoA mutase: 138981173.

## Photorespiration (module M00532, partly present)
1) D-Ribulose 1,5-bisphosphate => 2-Phosphoglycolate + 3-Phospho-D-glycerate. Reaction R03140.
2) 2-Phosphoglycolate => Glycolate. Reaction R01334.
3) Glycolate + Oxygen <=> Glyoxylate + Hydrogen peroxide (R00475, EC 1.1.3.15). Catalysed by (S)-2-hydroxy-acid oxidase: 138953338.
4) Hydrogen peroxide => Oxygen. 2 Hydrogen peroxide <=> Oxygen + 2 H2O (R00009, EC 1.11.1.6). Catalysed by catalase: 138962183.
5) From the product of step 3: Glyoxylate + L-Glutamate => 2-Oxoglutarate + Glycine. Glycine + 2-Oxoglutarate <=> Glyoxylate + L-Glutamate (R00372, EC 2.6.1.44). Catalysed by alanine-glyoxylate transaminase / (R)-3-amino-2-methylpropionate-pyruvate transaminase: 138966056; alanine-glyoxylate transaminase / serine-glyoxylate transaminase / serine-pyruvate transaminase: 138978921.
  Alternative to step 5: Glyoxylate => Glycine. L-Alanine + Glyoxylate <=> Pyruvate + Glycine (R00369, EC 2.6.1.44). Catalysed by alanine-glyoxylate transaminase / (R)-3-amino-2-methylpropionate-pyruvate transaminase: 138966056; alanine-glyoxylate transaminase / serine-glyoxylate transaminase / serine-pyruvate transaminase: 138978921.
6) Glycine => L-Serine. Reaction R00945.
7) L-Serine + Glyoxylate <=> Hydroxypyruvate + Glycine (R00588, EC 2.6.1.45). Catalysed by alanine-glyoxylate transaminase / serine-glyoxylate transaminase / serine-pyruvate transaminase: 138978921.
8) Hydroxypyruvate => D-Glycerate. Reaction R01388 or R01392.
9) D-Glycerate => 3-Phospho-D-glycerate. Reaction R01514.
10) From the product of step 7: Glycine => Ammonia. Reaction R01221 (138967263, 138963912, 138965283, 138968880), as in step 4 of module M00621.

## Malonate semialdehyde pathway, propanoyl-CoA => acetyl-CoA (module M00013, partly present)
1) Propanoyl-CoA => Propenoyl-CoA. Electron-transferring flavoprotein + Propanoyl-CoA <=> Reduced electron-transferring flavoprotein + Propenoyl-CoA (R04432, EC 1.3.8.1). Catalysed by butyryl-CoA dehydrogenase: 138975614.
2) Propenoyl-CoA => 3-Hydroxypropionyl-CoA. 3-Hydroxypropionyl-CoA <=> Propenoyl-CoA + H2O (R03045, EC 4.2.1.17). Catalysed by enoyl-CoA hydratase: 138951787.
3) 3-Hydroxypropionyl-CoA => 3-Hydroxypropanoate. Reaction R03158.
4) 3-Hydroxypropanoate => 3-Oxopropanoate. Reaction R01608.
5) 3-Oxopropanoate => Acetyl-CoA. 3-Oxopropanoate + CoA + NAD+ <=> Acetyl-CoA + CO2 + NADH + H+ (R00705, EC 1.2.1.18, 1.2.1.27). Catalysed by malonate-semialdehyde dehydrogenase (acetylating) / methylmalonate-semialdehyde dehydrogenase: 138953813. Alternatively: 3-Oxopropanoate + CoA + NADP+ <=> Acetyl-CoA + CO2 + NADPH + H+ (R00706, EC 1.2.1.18). Catalysed by malonate-semialdehyde dehydrogenase (acetylating) / methylmalonate-semialdehyde dehydrogenase: 138953813.

## Further reactions
  Crotonoyl-CoA <=> (S)-3-Hydroxybutanoyl-CoA. (S)-3-Hydroxybutanoyl-CoA <=> Crotonoyl-CoA + H2O (R03026, EC 4.2.1.17). Catalysed by enoyl-CoA hydratase: 138951787.
  (2S)-Ethylmalonyl-CoA <=> (2R)-Ethylmalonyl-CoA (R09979, EC 5.1.99.1). Catalysed by methylmalonyl-CoA/ethylmalonyl-CoA epimerase: 138976028.
  D-Fructose 1,6-bisphosphate => D-Fructose 6-phosphate. D-Fructose 1,6-bisphosphate + H2O <=> D-Fructose 6-phosphate + Orthophosphate (R00762, EC 3.1.3.11). Catalysed by fructose-1,6-bisphosphatase I: 138958085.
  Pyruvate => Oxaloacetate. ATP + Pyruvate + HCO3- <=> ADP + Orthophosphate + Oxaloacetate (R00344, EC 6.4.1.1). Catalysed by pyruvate carboxylase: 138952783.
  D-Glycerate => 2-Phospho-D-glycerate. D-Glycerate + ATP <=> 2-Phospho-D-glycerate + ADP (R08572, EC 2.7.1.165). Catalysed by glycerate 2-kinase: 138964867.
  Oxaloacetate <=> L-Aspartate. L-Aspartate + 2-Oxoglutarate <=> Oxaloacetate + L-Glutamate (R00355, EC 2.6.1.1). Catalysed by aspartate aminotransferase, mitochondrial: 138970697.
  O-Acetyl-L-serine + Hydrogen sulfide => L-Cysteine. O-Acetyl-L-serine + Hydrogen sulfide <=> L-Cysteine + Acetate (R00897, EC 2.5.1.47). Catalysed by cysteine synthase: 138978660.
  D-Ribose 5-phosphate <=> 5-Phospho-alpha-D-ribose 1-diphosphate. ATP + D-Ribose 5-phosphate <=> AMP + 5-Phospho-alpha-D-ribose 1-diphosphate (R01049, EC 2.7.6.1). Catalysed by ribose-phosphate pyrophosphokinase: 138968699.
  2-Oxoglutarate <=> L-Glutamate. L-Glutamate + NADP+ + H2O <=> 2-Oxoglutarate + Ammonia + NADPH + H+ (R00248, EC 1.4.1.3). Catalysed by glutamate dehydrogenase (NAD(P)+): 138960027.
  Pyruvate => Acetyl-CoA. Pyruvate + CoA + NAD+ <=> Acetyl-CoA + CO2 + NADH + H+ (R00209, EC 1.2.1.104). Catalysed by pyruvate dehydrogenase E1 component subunit beta: 138964530; dihydrolipoyl dehydrogenase: 138963912.
  Butanoyl-CoA => Crotonoyl-CoA. Butanoyl-CoA + FAD <=> FADH2 + Crotonoyl-CoA (R01175, EC 1.3.8.1). Catalysed by butyryl-CoA dehydrogenase: 138975614.
  2-Oxoglutarate => Succinyl-CoA. 2-Oxoglutarate + CoA + NAD+ <=> Succinyl-CoA + CO2 + NADH + H+ (R08549, EC 1.2.1.105). Catalysed by 2-oxoglutarate dehydrogenase E1 component: 138959321; dihydrolipoyl dehydrogenase: 138963912; 2-oxoglutarate dehydrogenase E2 component (dihydrolipoamide succinyltransferase): 138951639.
  alpha-D-Glucose 6-phosphate <=> beta-D-Fructose 6-phosphate (R02740, EC 5.3.1.9). Catalysed by glucose-6-phosphate isomerase: 138962108.
  L-Serine => Ammonia + Pyruvate. L-Serine <=> Pyruvate + Ammonia (R00220, EC 4.3.1.17, 4.3.1.19). Catalysed by threonine dehydratase: 138966848; L-serine/L-threonine ammonia-lyase: 138976042.
  Ammonia => Carbamoyl phosphate. 2 ATP + Ammonia + CO2 + H2O <=> 2 ADP + Orthophosphate + Carbamoyl phosphate (R00149, EC 6.3.4.16). Catalysed by carbamoyl-phosphate synthase (ammonia): 138959938.
  D-Gluconic acid => 6-Phospho-D-gluconate. ATP + D-Gluconic acid <=> ADP + 6-Phospho-D-gluconate (R01737, EC 2.7.1.12). Catalysed by gluconokinase: 138983031.
  Formaldehyde => Formate. S-Formylglutathione + H2O <=> Formate + Glutathione (R00527, EC 3.1.2.12). Catalysed by S-formylglutathione hydrolase: 138946313.
  Formaldehyde => Formate. S-(Hydroxymethyl)glutathione + NAD+ <=> S-Formylglutathione + NADH + H+ (R06983, EC 1.1.1.284). Catalysed by S-(hydroxymethyl)glutathione dehydrogenase / alcohol dehydrogenase: 138958602.
  D-Glucono-1,5-lactone => D-Gluconic acid. D-Glucono-1,5-lactone + H2O <=> D-Gluconic acid (R01519, EC 3.1.1.17). Catalysed by gluconolactonase: 138954611, 138954612.

## Modules complete in this genome
  Serine biosynthesis, glycerate-3P => serine (M00020)
  Citrate cycle, first carbon oxidation, oxaloacetate => 2-oxoglutarate (M00010)
  Citrate cycle, second carbon oxidation, 2-oxoglutarate => oxaloacetate (M00011)
  Glycolysis, core module involving three-carbon compounds (M00002)
  Pentose phosphate pathway (Pentose phosphate cycle) (M00004)
  PRPP biosynthesis, ribose-5P => PRPP (M00005)
  Pentose phosphate pathway, oxidative phase, glucose-6P => ribulose-5P (M00006)
  Glycolysis (Embden-Meyerhof pathway), glucose => pyruvate (M00001)
  Pentose phosphate pathway, non-oxidative phase, fructose-6P => ribose-5P (M00007)
  Propanoyl-CoA metabolism, propanoyl-CoA => succinyl-CoA (M00741)
  Glycine cleavage system (M00621)
